Cardiolipin Biosynthesis CL(18:1(9Z)/16:0/18:4(6Z,9Z,12Z,15Z)/22:5(7Z,10Z,13Z,16Z,19Z)) (SMP0652014)

Organism: Rattus norvegicus
Category: Metabolite Pathway / Metabolic

Summary
Cardiolipin (CL) is an important component of the inner mitochondrial membrane where it constitutes about 20% of the total lipid composition. It is essential for the optimal function of numerous enzymes that are involved in mitochondrial energy metabolism (Wikipedia). Cardiolipin biosynthesis occurs mainly in the mitochondria, but there also exists an alternative synthesis route for CDP-diacylglycerol that takes place in the endoplasmic reticulum. This second route may supplement this pathway. All membrane-localized enzymes are coloured dark green in the image. First, dihydroxyacetone phosphate (or glycerone phosphate) from glycolysis is used by the cytosolic enzyme glycerol-3-phosphate dehydrogenase [NAD(+)] to synthesize sn-glycerol 3-phosphate. Second, the mitochondrial outer membrane enzyme glycerol-3-phosphate acyltransferase esterifies an acyl-group to the sn-1 position of sn-glycerol 3-phosphate to form 1-acyl-sn-glycerol 3-phosphate (lysophosphatidic acid or LPA). Third, the enzyme 1-acyl-sn-glycerol-3-phosphate acyltransferase converts LPA into phosphatidic acid (PA or 1,2-diacyl-sn-glycerol 3-phosphate) by esterifying an acyl-group to the sn-2 position of the glycerol backbone. PA is then transferred to the inner mitochondrial membrane to continue cardiolipin synthesis. Fourth, magnesium-dependent phosphatidate cytidylyltransferase catalyzes the conversion of PA into CDP-diacylglycerol. Fifth, CDP-diacylglycerol--glycerol-3-phosphate 3-phosphatidyltransferase synthesizes phosphatidylglycerophosphate (PGP). Sixth, phosphatidylglycerophosphatase and protein-tyrosine phosphatase dephosphorylates PGP to form phosphatidylglycerol (PG). Last, cardiolipin synthase catalyzes the synthesis of cardiolipin by transferring a phosphatidyl group from a second CDP-diacylglycerol to PG. It requires a divalent metal cation cofactor.

References
PMID 15057822, PMID 22673903, PMID 15489334, PMID 15632090